Pathway: Metabolic pathways - Escherichia sp. E4742 (part 7 of 10)
KEGG pathway esz01100
Organism: Escherichia sp. E4742 (Prokaryotes > Bacteria > Enterobacteria > Escherichia)
The steps and any description are KEGG's general ones. This genome's genes are matched to them by orthology.

## Further reactions
  Malonyl-[acyl-carrier protein] + Hexadecanoyl-[acp] <=> 3-Oxostearoyl-[acp]. Hexadecanoyl-[acp] + Malonyl-[acyl-carrier protein] <=> 3-Oxostearoyl-[acp] + Acyl-carrier protein + CO2 (R07762, EC 2.3.1.179, 2.3.1.41). Catalysed by 3-oxoacyl-[acyl-carrier-protein] synthase I: fabB, FEM44_08420; 3-oxoacyl-[acyl-carrier-protein] synthase II: FEM44_08435, fabF.
  3-Oxostearoyl-[acp] <=> (3R)-3-Hydroxyoctadecanoyl-[acyl-carrier protein]. 3-Oxostearoyl-[acp] + NADPH + H+ <=> (3R)-3-Hydroxyoctadecanoyl-[acyl-carrier protein] + NADP+ (R07763, EC 1.1.1.100). Catalysed by 3-oxoacyl-[acyl-carrier protein] reductase: fabG.
  (3R)-3-Hydroxyoctadecanoyl-[acyl-carrier protein] <=> (2E)-Octadecenoyl-[acp]. (3R)-3-Hydroxyoctadecanoyl-[acyl-carrier protein] <=> (2E)-Octadecenoyl-[acp] + H2O (R07764, EC 2.3.1.-, 4.2.1.-). Catalysed by 3-hydroxyacyl-[acyl-carrier-protein] dehydratase: fabZ.
  (2E)-Octadecenoyl-[acp] <=> Octadecanoyl-[acyl-carrier protein]. (2E)-Octadecenoyl-[acp] + NADH + H+ <=> Octadecanoyl-[acyl-carrier protein] + NAD+ (R07765, EC 1.3.1.9). Catalysed by enoyl-[acyl-carrier protein] reductase I: fabI.
  Octanoic acid <=> [Lipoyl-carrier protein E2]-N6-octanoyl-L-lysine. ATP + Octanoic acid + Lipoyl-carrier protein E2 <=> [Lipoyl-carrier protein E2]-N6-octanoyl-L-lysine + AMP + Diphosphate (R12429, EC 6.3.1.20). Catalysed by lipoate---protein ligase: lplA (FEM44_14435).
  Retinol <=> Retinal. Retinol + NAD+ <=> Retinal + NADH + H+ (R02124, EC 1.1.1.1). Catalysed by S-(hydroxymethyl)glutathione dehydrogenase / alcohol dehydrogenase: FEM44_16355; alcohol dehydrogenase, propanol-preferring: adhP (FEM44_22485).
  CoA <=> Acyl-carrier protein. CoA + Apo-[acyl-carrier protein] <=> Adenosine 3',5'-bisphosphate + Acyl-carrier protein (R01625, EC 2.7.8.7, 2.7.8.-). Catalysed by holo-[acyl-carrier protein] synthase: FEM44_02810; enterobactin synthetase component D / holo-[acyl-carrier protein] synthase: entD (FEM44_17345); 4'-phosphopantetheinyl transferase: acpT (FEM44_08440).
  Acyl-carrier protein <=> Pantetheine 4'-phosphate. Acyl-carrier protein + H2O <=> Pantetheine 4'-phosphate + Apo-[acyl-carrier protein] (R01623, EC 3.1.4.14). Catalysed by acyl carrier protein phosphodiesterase: acpH (FEM44_16560).
  Pantetheine 4'-phosphate <=> Dephospho-CoA. Dephospho-CoA + H2O <=> Pantetheine 4'-phosphate + AMP (R03036, EC 3.6.1.9). Catalysed by nucleoside triphosphate diphosphatase: mazG (FEM44_03810).
  Acetoacetyl-CoA <=> Acetoacetate. Acetoacetyl-CoA + Acetate <=> Acetoacetate + Acetyl-CoA (R01359, EC 2.8.3.8). Catalysed by acetate CoA-transferase: FEM44_23410.
  (S)-3-Hydroxybutanoyl-CoA <=> (R)-3-Hydroxybutanoyl-CoA (R03276, EC 5.1.2.3). Catalysed by 3-hydroxyacyl-CoA dehydrogenase / enoyl-CoA hydratase / 3-hydroxybutyryl-CoA epimerase: fadJ; 3-hydroxyacyl-CoA dehydrogenase / enoyl-CoA hydratase / 3-hydroxybutyryl-CoA epimerase / enoyl-CoA isomerase: fadB.
  3-Oxopropanoate <=> beta-Alanine. beta-Alanine + 2-Oxoglutarate <=> 3-Oxopropanoate + L-Glutamate (R00908, EC 2.6.1.19). Catalysed by 4-aminobutyrate aminotransferase: FEM44_21610; 4-aminobutyrate aminotransferase / (S)-3-amino-2-methylpropionate transaminase / 5-aminovalerate transaminase: gabT.
  Propanoyl-CoA <=> Propanoyl phosphate. Propanoyl-CoA + Orthophosphate <=> Propanoyl phosphate + CoA (R00921, EC 2.3.1.222, 2.3.1.8). Catalysed by phosphate acetyltransferase: FEM44_01665; phosphate propanoyltransferase: pduL (FEM44_24935).
  Propanoyl-CoA <=> (S)-Methylmalonyl-CoA. (S)-Methylmalonyl-CoA <=> Propanoyl-CoA + CO2 (R00923, EC 4.1.1.-). Catalysed by methylmalonyl-CoA decarboxylase: scpB (FEM44_04470).
  Propanoyl-CoA <=> 2-Methylacetoacetyl-CoA. Propanoyl-CoA + Acetyl-CoA <=> CoA + 2-Methylacetoacetyl-CoA (R00927, EC 2.3.1.16). Catalysed by acetyl-CoA acyltransferase: fadI, fadA.
  2,5-Dichloro-4-oxohex-2-enedioate <=> 2,5-Dichloro-carboxymethylenebut-2-en-4-olide. 2,5-Dichloro-carboxymethylenebut-2-en-4-olide + H2O <=> 2,5-Dichloro-4-oxohex-2-enedioate (R06835, EC 3.1.1.45). Catalysed by carboxymethylenebutenolidase: FEM44_06055, FEM44_09470.
  Fumarate <=> L-Aspartate. L-Aspartate <=> Fumarate + Ammonia (R00490, EC 4.3.1.1). Catalysed by aspartate ammonia-lyase: aspA (FEM44_13345).
  L-Glutamate <=> L-Glutamine. L-Glutamine + H2O <=> L-Glutamate + Ammonia (R00256, EC 3.5.1.2, 6.3.5.5). Catalysed by glutaminase: glsA (FEM44_16965), glsB (FEM44_22725); carbamoyl-phosphate synthase large subunit: carB; carbamoyl-phosphate synthase small subunit: carA.
  2-Oxoglutaramate <=> 2-Oxoglutarate. 2-Oxoglutaramate + H2O <=> 2-Oxoglutarate + Ammonia (R00269, EC 3.5.1.3). Catalysed by omega-amidase: yafV (FEM44_15725).
  L-Glutamate <=> D-Glutamate (R00260, EC 5.1.1.3). Catalysed by glutamate racemase: murI (FEM44_11570).
  2-Oxoglutarate <=> L-Glutamate. 2 L-Glutamate + NADP+ <=> L-Glutamine + 2-Oxoglutarate + NADPH + H+ (R00114, EC 1.4.1.13). Catalysed by glutamate synthase (NADPH) large chain: gltB; glutamate synthase (NADPH) small chain: FEM44_07090.
  L-Glutamate <=> (S)-1-Pyrroline-5-carboxylate. (S)-1-Pyrroline-5-carboxylate + NAD+ + 2 H2O <=> L-Glutamate + NADH + H+ (R00707, EC 1.2.1.88). Catalysed by RHH-type transcriptional regulator, proline utilization regulon repressor / proline dehydrogenase / delta 1-pyrroline-5-carboxylate dehydrogenase: putA.
  Glyoxylate <=> 2-Hydroxy-3-oxopropanoate. 2 Glyoxylate <=> 2-Hydroxy-3-oxopropanoate + CO2 (R00013, EC 4.1.1.47). Catalysed by tartronate-semialdehyde synthase: gcl (FEM44_17110).
  Glyoxylate <=> Glycolate. Glycolate + NADP+ <=> Glyoxylate + NADPH + H+ (R00465, EC 1.1.1.79). Catalysed by glyoxylate/hydroxypyruvate/2-ketogluconate reductase: ghrB; glyoxylate/hydroxypyruvate reductase: ghrA.
  (4R)-4-Hydroxy-2-oxoglutarate <=> L-erythro-4-Hydroxyglutamate. L-erythro-4-Hydroxyglutamate + 2-Oxoglutarate <=> (4R)-4-Hydroxy-2-oxoglutarate + L-Glutamate (R05052, EC 2.6.1.1). Catalysed by aspartate aminotransferase: FEM44_19215.
  L-erythro-4-Hydroxyglutamate <=> L-1-Pyrroline-3-hydroxy-5-carboxylate. L-1-Pyrroline-3-hydroxy-5-carboxylate + NAD+ + 2 H2O <=> L-erythro-4-Hydroxyglutamate + NADH + H+ (R04444, EC 1.2.1.88). Catalysed by RHH-type transcriptional regulator, proline utilization regulon repressor / proline dehydrogenase / delta 1-pyrroline-5-carboxylate dehydrogenase: putA.
  L-erythro-4-Hydroxyglutamate <=> L-1-Pyrroline-3-hydroxy-5-carboxylate. L-1-Pyrroline-3-hydroxy-5-carboxylate + NADP+ + 2 H2O <=> L-erythro-4-Hydroxyglutamate + NADPH + H+ (R04445, EC 1.2.1.88). Catalysed by RHH-type transcriptional regulator, proline utilization regulon repressor / proline dehydrogenase / delta 1-pyrroline-5-carboxylate dehydrogenase: putA.
  L-erythro-4-Hydroxyglutamate <=> L-4-Hydroxyglutamate semialdehyde. L-erythro-4-Hydroxyglutamate + NADH + H+ <=> L-4-Hydroxyglutamate semialdehyde + NAD+ + H2O (R05051, EC 1.2.1.88). Catalysed by RHH-type transcriptional regulator, proline utilization regulon repressor / proline dehydrogenase / delta 1-pyrroline-5-carboxylate dehydrogenase: putA.
  Glyoxylate <=> Glycolate. Glycolate + Acceptor <=> Glyoxylate + Reduced acceptor (R00476, EC 1.1.99.14). Catalysed by glycolate dehydrogenase FAD-linked subunit: glcD; glycolate dehydrogenase FAD-binding subunit: glcE; glycolate dehydrogenase iron-sulfur subunit: glcF.
  Glycolaldehyde <=> Glycolate. Glycolaldehyde + NAD+ + H2O <=> Glycolate + NADH + H+ (R01333, EC 1.2.1.21). Catalysed by lactaldehyde dehydrogenase / glycolaldehyde dehydrogenase: aldA (FEM44_22180).
  Pyridoxine <=> Pyridoxine phosphate. ATP + Pyridoxine <=> ADP + Pyridoxine phosphate (R01909, EC 2.7.1.35). Catalysed by pyridoxine kinase: pdxK (FEM44_02150), pdxY (FEM44_23110).
  Hydroxypyruvate <=> 2-Hydroxy-3-oxopropanoate (R01394, EC 5.3.1.22). Catalysed by hydroxypyruvate isomerase: FEM44_17115.
  Glycine <=> L-2-Amino-3-oxobutanoic acid. Acetyl-CoA + Glycine <=> CoA + L-2-Amino-3-oxobutanoic acid (R00371, EC 2.3.1.29). Catalysed by glycine C-acetyltransferase: kbl (FEM44_10965).
  Glycine <=> L-Threonine. L-Threonine <=> Glycine + Acetaldehyde (R00751, EC 4.1.2.48). Catalysed by threonine aldolase: ltaE (FEM44_18880).
  L-Threonine <=> L-2-Amino-3-oxobutanoic acid. L-Threonine + NAD+ <=> L-2-Amino-3-oxobutanoic acid + NADH + H+ (R01465, EC 1.1.1.103). Catalysed by threonine 3-dehydrogenase: FEM44_10970.
  Ammonia <=> Hydroxylamine. Ammonia + NAD+ + H2O <=> Hydroxylamine + NADH + H+ (R00143, EC 1.7.99.1). Catalysed by hydroxylamine reductase: hcp (FEM44_18895).
  Ammonia <=> Carbamoyl phosphate. ATP + Ammonia + HCO3- <=> ADP + Carbamoyl phosphate + H2O (R00150, EC 2.7.2.2). Catalysed by carbamate kinase: arcC (FEM44_04235), arcC (FEM44_09495), FEM44_16185, FEM44_17175.
  Carbamoyl phosphate + Oxamate <=> Oxalureate. Carbamoyl phosphate + Oxamate <=> Orthophosphate + Oxalureate (R02937, EC 2.1.3.5). Catalysed by oxamate carbamoyltransferase subunit AllF: fdrA (FEM44_09485), fdrA (FEM44_17160).
  Pyruvate <=> (S)-Lactate. (S)-Lactate + 2 Ferricytochrome c <=> Pyruvate + 2 Ferrocytochrome c + 2 H+ (R00196, EC 1.1.2.3). Catalysed by L-lactate dehydrogenase (cytochrome): lldD (FEM44_11025).
  Acetate <=> Acetyl adenylate. ATP + Acetate <=> Diphosphate + Acetyl adenylate (R00316, EC 6.2.1.1). Catalysed by acetyl-CoA synthetase: acs.
  Acetyl adenylate <=> Acetyl-CoA. Acetyl adenylate + CoA <=> AMP + Acetyl-CoA (R00236, EC 6.2.1.1). Catalysed by acetyl-CoA synthetase: acs.
  Acetaldehyde <=> Acetate. Acetaldehyde + NADP+ + H2O <=> Acetate + NADPH + H+ (R00711, EC 1.2.1.-). Catalysed by aldehyde dehydrogenase: FEM44_11140.
  (S)-Lactate <=> Lactoyl-CoA. Lactoyl-CoA + Propanoate <=> (S)-Lactate + Propanoyl-CoA (R01449, EC 2.8.3.1). Catalysed by propionate CoA-transferase: FEM44_13700.
  (R)-Lactate <=> Methylglyoxal. (R)-Lactate <=> Methylglyoxal + H2O (R09796, EC 4.2.1.130). Catalysed by D-lactate dehydratase / protein deglycase: hchA (FEM44_24790).
  Methylglyoxal <=> Pyruvate. Methylglyoxal + NAD+ + H2O <=> Pyruvate + NADH + H+ (R00203, EC 1.2.1.22). Catalysed by lactaldehyde dehydrogenase / glycolaldehyde dehydrogenase: aldA.
  Acetyl phosphate <=> Acetate. Acetyl phosphate + H2O <=> Acetate + Orthophosphate (R00317, EC 3.6.1.7). Catalysed by acylphosphatase: FEM44_19415.
  Pyruvate <=> Acetyl-CoA. Acetyl-CoA + Formate <=> CoA + Pyruvate (R00212, EC 2.3.1.54). Catalysed by formate C-acetyltransferase: tdcE (FEM44_06635), pflB (FEM44_19090).
  Pyruvate <=> (R)-Lactate. (R)-Lactate + NAD+ <=> Pyruvate + NADH + H+ (R00704, EC 1.1.1.28). Catalysed by D-lactate dehydrogenase (quinone): FEM44_00890; D-lactate dehydrogenase: ldhA (FEM44_22135).
  Pyruvate <=> L-Cysteine. L-Cysteine + H2O <=> Hydrogen sulfide + Pyruvate + Ammonia (R00782, EC 4.4.1.13). Catalysed by cysteine-S-conjugate beta-lyase: metC; cysteine-S-conjugate beta-lyase: FEM44_03990, malY.
  L-Cystine <=> Thiocysteine. L-Cystine + H2O <=> Pyruvate + Ammonia + Thiocysteine (R02408, EC 4.4.1.13). Catalysed by cysteine-S-conjugate beta-lyase: metC; cysteine-S-conjugate beta-lyase: FEM44_03990, malY.
  L-Cysteate <=> 3-Sulfopyruvate. L-Cysteate + 2-Oxoglutarate <=> 3-Sulfopyruvate + L-Glutamate (R02433, EC 2.6.1.1). Catalysed by aspartate aminotransferase: FEM44_19215.
  D-Alanine <=> D-Alanyl-D-alanine. ATP + 2 D-Alanine <=> ADP + Orthophosphate + D-Alanyl-D-alanine (R01150, EC 6.3.2.4). Catalysed by D-alanine-D-alanine ligase: FEM44_14945, ddlA (FEM44_16445).
  Pyruvate <=> Mercaptopyruvate. Mercaptopyruvate + Thioredoxin <=> Hydrogen sulfide + Pyruvate + Thioredoxin disulfide (R03105, EC 2.8.1.2). Catalysed by thiosulfate/3-mercaptopyruvate sulfurtransferase: sseA (FEM44_02595).
  L-Cysteine <=> D-Cysteine (R00903, EC 5.1.1.10). Catalysed by amino-acid racemase: FEM44_04130.
  D-Cysteine <=> Pyruvate. D-Cysteine + H2O <=> Hydrogen sulfide + Ammonia + Pyruvate (R01874, EC 4.4.1.15). Catalysed by D-cysteine desulfhydrase: dcyD (FEM44_24515).
  Pyruvate <=> Acetate. Pyruvate + Ubiquinone + H2O <=> Acetate + Ubiquinol + CO2 (R03145, EC 1.2.5.1). Catalysed by pyruvate dehydrogenase (quinone): poxB (FEM44_18885).
  3-Sulfinylpyruvate <=> 3-Sulfino-L-alanine. 3-Sulfino-L-alanine + 2-Oxoglutarate <=> 3-Sulfinylpyruvate + L-Glutamate (R02619, EC 2.6.1.1). Catalysed by aspartate aminotransferase: FEM44_19215.
  L-Cysteine + [Enzyme]-cysteine <=> [Enzyme]-S-sulfanylcysteine. [Enzyme]-cysteine + L-Cysteine <=> [Enzyme]-S-sulfanylcysteine + L-Alanine (R07460, EC 2.8.1.7). Catalysed by cysteine desulfurase: FEM44_02640.
  3-Sulfino-L-alanine <=> Hypotaurine. 3-Sulfino-L-alanine <=> Hypotaurine + CO2 (R02466, EC 4.1.1.15). Catalysed by glutamate decarboxylase: FEM44_08710, FEM44_22535.
  Taurine <=> L-Cysteate. L-Cysteate <=> Taurine + CO2 (R01682, EC 4.1.1.15). Catalysed by glutamate decarboxylase: FEM44_08710, FEM44_22535.
  Pyruvate <=> (R)-Lactate. (R)-Lactate + Quinone <=> Pyruvate + Hydroquinone (R11591, EC 1.1.5.12). Catalysed by D-lactate dehydrogenase (quinone): FEM44_00890.
  Mercaptopyruvate <=> L-Cysteine. L-Cysteine + 2-Oxoglutarate <=> Mercaptopyruvate + Glutamate (R00896, EC 2.6.1.1). Catalysed by aspartate aminotransferase: FEM44_19215.
  Methylglyoxal <=> Hydroxyacetone. Methylglyoxal + NADPH + H+ <=> Hydroxyacetone + NADP+ (R02528, EC 1.1.1.-). Catalysed by NADP-dependent alcohol dehydrogenase: FEM44_06100.
  Phosphoenolpyruvate <=> Pyruvate. Nucleoside triphosphate + Pyruvate <=> NDP + Phosphoenolpyruvate (R02320, EC 2.7.1.40). Catalysed by pyruvate kinase: pykF, pyk.
  Oxaloacetate <=> L-Aspartate. L-Aspartate + H2O + Oxygen <=> Oxaloacetate + Ammonia + Hydrogen peroxide (R00357, EC 1.4.3.16). Catalysed by L-aspartate oxidase: nadB.
  2-Oxoglutarate <=> Succinyl-CoA. 2-Oxoglutarate + CoA + NAD+ <=> Succinyl-CoA + CO2 + NADH + H+ (R08549, EC 1.2.1.105). Catalysed by 2-oxoglutarate dehydrogenase E1 component: sucA; dihydrolipoyl dehydrogenase: lpdA; 2-oxoglutarate dehydrogenase E2 component (dihydrolipoamide succinyltransferase): odhB.
  D-Glutamate <=> D-Glutamine. D-Glutamine + H2O <=> D-Glutamate + Ammonia (R01579, EC 3.5.1.2). Catalysed by glutaminase: glsA, glsB.
  L-Glutamine <=> D-Glutamine (R00579, EC 5.1.1.10). Catalysed by amino-acid racemase: FEM44_04130.
  4-Hydroxybutanoic acid <=> Succinate semialdehyde. 4-Hydroxybutanoic acid + NAD+ <=> Succinate semialdehyde + NADH + H+ (R01644, EC 1.1.1.61). Catalysed by 4-hydroxybutyrate dehydrogenase / sulfolactaldehyde 3-reductase: yihU.
  2-Hydroxy-2,4-pentadienoate <=> 2-Hydroxy-6-oxonona-2,4-diene-1,9-dioate. 2-Hydroxy-2,4-pentadienoate + Succinate <=> 2-Hydroxy-6-oxonona-2,4-diene-1,9-dioate + H2O (R02603, EC 3.7.1.14). Catalysed by 2-hydroxy-6-oxonona-2,4-dienedioate hydrolase: FEM44_16320.
  2-Methylprop-2-enoyl-CoA <=> (S)-3-Hydroxyisobutyryl-CoA. 2-Methylprop-2-enoyl-CoA + H2O <=> (S)-3-Hydroxyisobutyryl-CoA (R04224, EC 4.2.1.17). Catalysed by 3-hydroxyacyl-CoA dehydrogenase / enoyl-CoA hydratase / 3-hydroxybutyryl-CoA epimerase: fadJ; 3-hydroxyacyl-CoA dehydrogenase / enoyl-CoA hydratase / 3-hydroxybutyryl-CoA epimerase / enoyl-CoA isomerase: fadB.
  (S)-Methylmalonate semialdehyde <=> L-3-Aminoisobutanoate. L-3-Aminoisobutanoate + 2-Oxoglutarate <=> (S)-Methylmalonate semialdehyde + L-Glutamate (R04188, EC 2.6.1.22). Catalysed by 4-aminobutyrate aminotransferase / (S)-3-amino-2-methylpropionate transaminase / 5-aminovalerate transaminase: gabT.
  (9Z,12Z,15Z)-Octadecatrienoic acid <=> Phosphatidylcholine. Phosphatidylcholine + H2O <=> 1-Acyl-sn-glycero-3-phosphocholine + (9Z,12Z,15Z)-Octadecatrienoic acid (R07859, EC 3.1.1.4). Catalysed by phospholipase A1/A2: pldA (FEM44_09555).
  (9Z,12Z,15Z)-Octadecatrienoic acid <=> Phosphatidylcholine. Phosphatidylcholine + H2O <=> 2-Acyl-sn-glycero-3-phosphocholine + (9Z,12Z,15Z)-Octadecatrienoic acid (R07860, EC 3.1.1.32). Catalysed by phospholipase A1/A2: pldA.
  D-Phenylalanine <=> Phenylpyruvate. D-Phenylalanine + H2O + Quinone <=> Phenylpyruvate + Ammonia + Hydroquinone (R01374, EC 1.4.5.1). Catalysed by D-amino-acid dehydrogenase: FEM44_19875, FEM44_20945.
  L-Phenylalanine <=> N-Acetyl-L-phenylalanine. Acetyl-CoA + L-Phenylalanine <=> CoA + N-Acetyl-L-phenylalanine (R00693, EC 2.3.1.53). Catalysed by L-phenylalanine/L-methionine N-acetyltransferase: FEM44_08175.
  L-Phenylalanine <=> 2-Phenylacetamide. L-Phenylalanine + Oxygen <=> 2-Phenylacetamide + CO2 (R00698, EC 1.11.1.21). Catalysed by catalase-peroxidase: katG (FEM44_11420).
  Mandelonitrile <=> Prunasin. Prunasin + H2O <=> Mandelonitrile + D-Glucose (R02558, EC 3.2.1.21). Catalysed by beta-glucosidase: bglX (FEM44_00885).
  Prunasin <=> Amygdalin. Prunasin + D-Glucose <=> Amygdalin + H2O (R02985, EC 3.2.1.21). Catalysed by beta-glucosidase: bglX.
  Quercetin <=> Isoquercitrin. Isoquercitrin + H2O <=> Quercetin + beta-D-Glucose (R13065, EC 3.2.1.21). Catalysed by beta-glucosidase: bglX.
  4-Coumaryl alcohol <=> p-Hydroxyphenyl lignin (R04007, EC 1.11.1.21). Catalysed by catalase-peroxidase: katG.
  Coniferyl alcohol <=> Guaiacyl lignin (R02596, EC 1.11.1.21). Catalysed by catalase-peroxidase: katG.
  Sinapyl alcohol <=> Syringyl lignin (R03919, EC 1.11.1.21). Catalysed by catalase-peroxidase: katG.
  Itaconate <=> Itaconyl-CoA. ATP + Itaconate + CoA <=> ADP + Orthophosphate + Itaconyl-CoA (R02404, EC 6.2.1.5). Catalysed by succinyl-CoA synthetase alpha subunit: sucD; succinyl-CoA synthetase beta subunit: sucC.
  Glycerone phosphate <=> Methylglyoxal. Glycerone phosphate <=> Methylglyoxal + Orthophosphate (R01016, EC 4.2.3.3). Catalysed by methylglyoxal synthase: mgsA (FEM44_19390).
  D-Ribulose 5-phosphate <=> D-Ribulose. ATP + D-Ribulose <=> ADP + D-Ribulose 5-phosphate (R01526, EC 2.7.1.16, 2.7.1.47). Catalysed by L-ribulokinase: araB (FEM44_14800); D-ribulokinase: FEM44_03890.
  GTP <=> GMP. GTP + H2O <=> GMP + Diphosphate (R00426, EC 3.6.1.9). Catalysed by nucleoside triphosphate diphosphatase: mazG.
  GTP <=> Guanosine 3'-diphosphate 5'-triphosphate. ATP + GTP <=> AMP + Guanosine 3'-diphosphate 5'-triphosphate (R00429, EC 2.7.6.5). Catalysed by GTP pyrophosphokinase: relA (FEM44_03815); GTP diphosphokinase / guanosine-3',5'-bis(diphosphate) 3'-diphosphatase: spoT (FEM44_10805).
  Guanosine 3'-diphosphate 5'-triphosphate <=> Guanosine 3',5'-bis(diphosphate). Guanosine 3'-diphosphate 5'-triphosphate + H2O <=> Guanosine 3',5'-bis(diphosphate) + Orthophosphate (R03409, EC 3.6.1.11, 3.6.1.40). Catalysed by exopolyphosphatase / guanosine-5'-triphosphate,3'-diphosphate pyrophosphatase: ppx (FEM44_02480), gppA (FEM44_09785).
  Guanosine 3',5'-bis(diphosphate) <=> GDP. Guanosine 3',5'-bis(diphosphate) + H2O <=> GDP + Diphosphate (R00336, EC 3.1.7.2). Catalysed by GTP diphosphokinase / guanosine-3',5'-bis(diphosphate) 3'-diphosphatase: spoT.
  GDP <=> GTP. GTP + Pyruvate <=> GDP + Phosphoenolpyruvate (R00430, EC 2.7.1.40). Catalysed by pyruvate kinase: pykF, pyk.
  GTP <=> 3',5'-Cyclic GMP. GTP <=> 3',5'-Cyclic GMP + Diphosphate (R00434, EC 4.6.1.1). Catalysed by adenylate cyclase, class 1: cyaA (FEM44_09645).
  GMP <=> Guanosine. ATP + Guanosine <=> ADP + GMP (R01228, EC 2.7.1.73). Catalysed by inosine kinase: FEM44_16925.
  Guanine <=> GMP. GMP + Diphosphate <=> Guanine + 5-Phospho-alpha-D-ribose 1-diphosphate (R01229, EC 2.4.2.22, 2.4.2.8). Catalysed by hypoxanthine phosphoribosyltransferase: FEM44_15105; xanthine phosphoribosyltransferase: FEM44_16020.
  Xanthine <=> Xanthosine 5'-phosphate. Xanthosine 5'-phosphate + Diphosphate <=> Xanthine + 5-Phospho-alpha-D-ribose 1-diphosphate (R02142, EC 2.4.2.22, 2.4.2.8). Catalysed by hypoxanthine phosphoribosyltransferase: FEM44_15105; xanthine phosphoribosyltransferase: FEM44_16020.
  Xanthosine 5'-phosphate <=> Xanthosine. Xanthosine 5'-phosphate + H2O <=> Xanthosine + Orthophosphate (R02719, EC 3.1.3.5). Catalysed by 5'-nucleotidase: nagD; 5'/3'-nucleotidase: surE; 5'-nucleotidase / UDP-sugar diphosphatase: FEM44_16945.
  Xanthosine <=> Xanthine. Xanthosine + Orthophosphate <=> Xanthine + alpha-D-Ribose 1-phosphate (R02297, EC 2.4.2.1). Catalysed by purine-nucleoside phosphorylase: xapA; purine-nucleoside phosphorylase: deoD; purine/pyrimidine-nucleoside phosphorylase: ppnP.
  dGTP <=> dGMP. dGTP + H2O <=> dGMP + Diphosphate (R01855, EC 3.6.1.-). Catalysed by XTP/dITP diphosphohydrolase: FEM44_04670.
  dGTP <=> Deoxyguanosine. dGTP + H2O <=> Deoxyguanosine + Triphosphate (R01856, EC 3.1.5.1). Catalysed by dGTPase: FEM44_15285.
  Deoxyguanosine <=> dGMP. dGMP + H2O <=> Deoxyguanosine + Orthophosphate (R01968, EC 3.1.3.5, 3.1.3.89). Catalysed by 5'-nucleotidase: nagD; 5'/3'-nucleotidase: surE; 5'-deoxynucleotidase: FEM44_01635; 5'-nucleotidase / UDP-sugar diphosphatase: FEM44_16945.
  Deoxyguanosine <=> Guanine. Deoxyguanosine + Orthophosphate <=> Guanine + 2-Deoxy-D-ribose 1-phosphate (R01969, EC 2.4.2.1). Catalysed by purine-nucleoside phosphorylase: xapA; purine-nucleoside phosphorylase: deoD.
  GTP <=> dGTP. GTP + Formate <=> dGTP + CO2 + H2O (R11633, EC 1.1.98.6). Catalysed by ribonucleoside-triphosphate reductase (formate): nrdD (FEM44_13900).
  Dihydrofolate <=> Folate. Dihydrofolate + NAD+ <=> Folate + NADH + H+ (R02235, EC 1.5.1.3). Catalysed by dihydrofolate reductase: folA.
  Folate <=> Tetrahydrofolate. Tetrahydrofolate + 2 NAD+ <=> Folate + 2 NADH + 2 H+ (R00937, EC 1.5.1.3). Catalysed by dihydrofolate reductase: folA.
  Tetrahydrofolate <=> 10-Formyltetrahydrofolate. 10-Formyltetrahydrofolate + H2O <=> Formate + Tetrahydrofolate (R00944, EC 3.5.1.10). Catalysed by formyltetrahydrofolate deformylase: purU (FEM44_21215).
  Folinic acid <=> 5,10-Methenyltetrahydrofolate. ATP + Folinic acid + H+ <=> ADP + Orthophosphate + 5,10-Methenyltetrahydrofolate (R02301, EC 6.3.3.2). Catalysed by 5-formyltetrahydrofolate cyclo-ligase: FEM44_04430.
  Tetrahydrofolate <=> 10-Formyltetrahydrofolate. L-Methionyl-tRNA + 10-Formyltetrahydrofolate <=> Tetrahydrofolate + N-Formylmethionyl-tRNA (R03940, EC 2.1.2.9). Catalysed by methionyl-tRNA formyltransferase: FEM44_07475.
  Tetrahydrofolate <=> 5,10-Methenyltetrahydrofolate. 5'-Phosphoribosylglycinamide + 5,10-Methenyltetrahydrofolate + H2O <=> 5'-Phosphoribosyl-N-formylglycinamide + Tetrahydrofolate (R04326, EC 2.1.2.2). Catalysed by phosphoribosylglycinamide formyltransferase 1: purN.
  Folate <=> Tetrahydrofolate. Tetrahydrofolate + 2 NADP+ <=> Folate + 2 NADPH + 2 H+ (R00940, EC 1.5.1.3). Catalysed by dihydrofolate reductase: folA.
  Dihydrofolate <=> Folate. Dihydrofolate + NADP+ <=> Folate + NADPH + H+ (R02236, EC 1.5.1.3). Catalysed by dihydrofolate reductase: folA.
  Thiosulfate <=> Sulfite. Thiosulfate + Cyanide ion <=> Sulfite + Thiocyanate (R01931, EC 2.8.1.1). Catalysed by thiosulfate/3-mercaptopyruvate sulfurtransferase: sseA; thiosulfate sulfurtransferase: glpE (FEM44_08075); thiosulfate sulfurtransferase: pspE (FEM44_21640).
  P1,P4-Bis(5'-adenosyl)tetraphosphate <=> ADP. P1,P4-Bis(5'-adenosyl)tetraphosphate + H2O <=> 2 ADP (R00125, EC 3.6.1.41). Catalysed by bis(5'-nucleosyl)-tetraphosphatase (symmetrical): apaH (FEM44_14740).
  AMP <=> Adenine. AMP + H2O <=> Adenine + D-Ribose 5-phosphate (R00182, EC 3.2.2.4). Catalysed by AMP nucleosidase: amn (FEM44_24820); pyrimidine/purine-5'-nucleotide nucleosidase: ppnN (FEM44_03855).
  Adenosine <=> Adenine. Adenosine + Orthophosphate <=> Adenine + alpha-D-Ribose 1-phosphate (R01561, EC 2.4.2.1). Catalysed by purine-nucleoside phosphorylase: xapA; purine-nucleoside phosphorylase: deoD; purine-nucleoside/S-methyl-5'-thioadenosine phosphorylase / adenosine deaminase: pgeF; purine/pyrimidine-nucleoside phosphorylase: ppnP.
  AMP <=> Adenine. AMP + Diphosphate <=> Adenine + 5-Phospho-alpha-D-ribose 1-diphosphate (R00190, EC 2.4.2.7). Catalysed by adenine phosphoribosyltransferase: FEM44_16885.
  ATP <=> AMP. ATP + H2O <=> AMP + Diphosphate (R00087, EC 3.6.1.9). Catalysed by nucleoside triphosphate diphosphatase: mazG.
  ATP <=> 3',5'-Cyclic AMP. ATP <=> 3',5'-Cyclic AMP + Diphosphate (R00089, EC 4.6.1.1). Catalysed by adenylate cyclase, class 1: cyaA.
  3',5'-Cyclic AMP <=> AMP. 3',5'-Cyclic AMP + H2O <=> AMP (R00191, EC 3.1.4.53). Catalysed by 3',5'-cyclic-AMP phosphodiesterase: cpdA (FEM44_06230).
  dATP <=> dADP. dATP + Pyruvate <=> dADP + Phosphoenolpyruvate (R01138, EC 2.7.1.40). Catalysed by pyruvate kinase: pykF, pyk.
  dADP <=> dAMP. ATP + dAMP <=> ADP + dADP (R01547, EC 2.7.4.3). Catalysed by adenylate kinase: FEM44_16910.
  dAMP <=> Deoxyadenosine. dAMP + H2O <=> Deoxyadenosine + Orthophosphate (R02088, EC 3.1.3.5, 3.1.3.89). Catalysed by 5'-nucleotidase: nagD; 5'/3'-nucleotidase: surE; 5'-deoxynucleotidase: FEM44_01635; 5'-nucleotidase / UDP-sugar diphosphatase: FEM44_16945.
  Deoxyadenosine <=> Deoxyinosine. Deoxyadenosine + H2O <=> Deoxyinosine + Ammonia (R02556, EC 3.5.4.4). Catalysed by adenosine deaminase: FEM44_23040.
  Deoxyadenosine <=> Adenine. Deoxyadenosine + Orthophosphate <=> Adenine + 2-Deoxy-D-ribose 1-phosphate (R02557, EC 2.4.2.1). Catalysed by purine-nucleoside phosphorylase: xapA; purine-nucleoside phosphorylase: deoD.
  ATP <=> dATP. ATP + Formate <=> dATP + CO2 + H2O (R11634, EC 1.1.98.6). Catalysed by ribonucleoside-triphosphate reductase (formate): nrdD.
  Sulfite <=> Hydrogen sulfide. Sulfite + 3 NADH + 3 H+ <=> Hydrogen sulfide + 3 NAD+ + 3 H2O (R10146). Catalysed by anaerobic sulfite reductase subunit C: asrC; anaerobic sulfite reductase subunit A: asrA; anaerobic sulfite reductase subunit B: asrB.
  Methanesulfonic acid <=> Sulfite. Methanesulfonic acid + Reduced FMN + Oxygen <=> FMN + Sulfite + H2O + Formaldehyde (R10206, EC 1.14.14.34, 1.14.14.5). Catalysed by FMN reductase: ssuE (FEM44_19260); alkanesulfonate monooxygenase: ssuD (FEM44_19250).
  Dimethyl sulfide <=> Dimethyl sulfoxide. Dimethyl sulfide + Menaquinone + H2O <=> Dimethyl sulfoxide + Menaquinol (R09501, EC 1.8.5.3). Catalysed by anaerobic dimethyl sulfoxide reductase subunit A: dmsA (FEM44_19055); anaerobic dimethyl sulfoxide reductase subunit B: dmsB (FEM44_19060); anaerobic dimethyl sulfoxide reductase subunit C: FEM44_19065.
  L-Methionine <=> L-Methionine S-oxide. L-Methionine + Thioredoxin disulfide + H2O <=> L-Methionine S-oxide + Thioredoxin (R02025, EC 1.8.4.14). Catalysed by L-methionine (R)-S-oxide reductase: FEM44_24060.
  Cob(I)yrinate a,c diamide <=> Adenosyl cobyrinate a,c diamide. Cob(I)yrinate a,c diamide + ATP <=> Adenosyl cobyrinate a,c diamide + Triphosphate (R05220, EC 2.5.1.17). Catalysed by cob(I)alamin adenosyltransferase: cobO.
  1-(5'-Phosphoribosyl)-5-amino-4-imidazolecarboxamide <=> 5-Amino-4-imidazolecarboxyamide. 1-(5'-Phosphoribosyl)-5-amino-4-imidazolecarboxamide + Diphosphate <=> 5-Amino-4-imidazolecarboxyamide + 5-Phospho-alpha-D-ribose 1-diphosphate (R04378, EC 2.4.2.7). Catalysed by adenine phosphoribosyltransferase: FEM44_16885.
  IMP <=> Inosine. ATP + Inosine <=> ADP + IMP (R01131, EC 2.7.1.73). Catalysed by inosine kinase: FEM44_16925.
  Hypoxanthine <=> Adenine. Adenine + H2O <=> Hypoxanthine + Ammonia (R01244, EC 3.5.4.2). Catalysed by adenine deaminase: adeD (FEM44_10310).
  Hypoxanthine <=> Deoxyinosine. Deoxyinosine + Orthophosphate <=> Hypoxanthine + 2-Deoxy-D-ribose 1-phosphate (R02748, EC 2.4.2.1). Catalysed by purine-nucleoside phosphorylase: xapA; purine-nucleoside phosphorylase: deoD.
  IMP <=> Hypoxanthine. IMP + Diphosphate <=> Hypoxanthine + 5-Phospho-alpha-D-ribose 1-diphosphate (R01132, EC 2.4.2.8). Catalysed by hypoxanthine phosphoribosyltransferase: FEM44_15105.
  IMP <=> GMP. IMP + Ammonia + NADP+ <=> GMP + NADPH + H+ (R01134, EC 1.7.1.7). Catalysed by GMP reductase: guaC (FEM44_15000).
